EMBL GEMs Bacteroides ovatus ATCC 8483: genome-scale metabolic model of Bacteroides ovatus ATCC 8483
Built automatically with CarveMe from the RefSeq genome (Machado et al. 2018, PMID 30192979).

The model has 1509 reactions, 1076 metabolites and 667 genes. Metabolites by compartment: cytosol 740, periplasm 178, extracellular space 158.
The model file names no subsystems; reactions are grouped by the subsystem or pathway that their identifiers have in BiGG, VMH, KEGG or MetaCyc, so a group may be only a fragment of its pathway.

Subsystems (reactions, genes):
- Exchange and demand reactions: 154, 0
- Cell Envelope Biosynthesis: 119, 35
- Transport, Inner Membrane: 117, 34
- Glycerophospholipid metabolism: 117, 15
- Nucleotide Salvage Pathway: 97, 44
- Cofactor and Prosthetic Group Biosynthesis: 87, 75
- Alternate Carbon Metabolism: 86, 93
- Transport: 74, 51
- Transport, Outer Membrane Porin: 63, 3
- Transport, extracellular: 41, 20
- Murein Recycling: 26, 16
- Inorganic Ion Transport and Metabolism: 24, 19
- Tyrosine, Tryptophan, and Phenylalanine Metabolism: 23, 29
- Purine and Pyrimidine Biosynthesis: 22, 24
- Arginine and proline metabolism: 21, 15
- Lipopolysaccharide Biosynthesis / Recycling: 21, 14
- Glycolysis / Gluconeogenesis: 19, 25
- Transport, Outer Membrane: 17, 8
- Folate Metabolism: 17, 14
- Valine, leucine, and isoleucine metabolism: 16, 12
- Methionine Metabolism: 16, 12
- Membrane Lipid Metabolism: 15, 9
- Histidine metabolism: 14, 14
- Pentose phosphate pathway: 14, 13
- Murein Biosynthesis: 12, 7
- Threonine and Lysine Metabolism: 12, 13
- Reactions with no subsystem: 12, 8
- Citric Acid Cycle: 9, 10
- Cysteine Metabolism: 9, 17
- Oxidative Phosphorylation: 9, 13
- Glycine and Serine Metabolism: 9, 11
- Alanine and Aspartate Metabolism: 8, 13
- Energy Metabolism: 8, 8
- Amino Acid Metabolism: 7, 5
- Glutamate metabolism: 7, 11
- Nitrogen metabolism: 6, 7
- Lysine metabolism: 6, 3
- Fatty Acid Metabolism: 6, 0
- Mannan Metabolism: 6, 2
- Xylan Metabolism: 6, 5
- Amino acids and related molecules: 6, 4
- Nucleotides and nucleic acids: 5, 2
- Pyruvate metabolism: 5, 7
- Methylglyoxal Metabolism: 5, 8
- Aromatic Compound degradation: 5, 0
- 4 hydroxyphenylacetate catabolism: 5, 2
- NAD Metabolism: 5, 6
- Lysine biosynthesis: 4, 3
- Nucleotide Metabolism: 4, 4
- TCA cycle: 4, 7
- Central Metabolism: 4, 6
- Galactose metabolism: 4, 2
- Vitamins and Cofactor Biosynthesis: 4, 2
- Anaplerotic Reactions: 4, 5
- Fatty Acid Degradation: 3, 2
- Starch metabolism: 3, 2
- Butanoate metabolism: 3, 3
- Pyrimidine metabolism: 3, 3
- Fatty acid activation: 3, 2
- Membrane bioenergetics: 3, 2
- Glycine, serine, alanine, and threonine metabolism: 3, 3
- Fatty acid synthesis: 3, 2
- Fructose and mannose metabolism: 3, 3
- Aromatic Compounds Degradation, B Ketoadipate pathway: 3, 1
- Nucleotides: 2, 3
- Coenzymes and prosthetic groups: 2, 1
- Tryptophan metabolism: 2, 1
- Purine metabolism: 2, 1
- Carbohydrates and related molecules: 2, 3
- Folate biosynthesis: 2, 2
- Riboflavin metabolism: 2, 2
- Glucan Metabolism: 2, 3
- Tyrosine metabolism: 2, 1
- Laminarine Metabolism: 2, 3
- Biomass and maintenance functions: 2, 3
- Gluconeogenesis: 2, 1
- Respiration: 2, 3
- Ubiquinone and other terpenoid-quinone biosynthesis: 1, 1
- Pentose and glucuronate interconversions: 1, 1
- Propanoate metabolism: 1, 1
- IMP Biosynthesis: 1, 1
- Glycerolipid metabolism: 1, 1
- Alanine, aspartate and glutamate metabolism: 1, 1
- Starch and sucrose metabolism: 1, 2
- Alternate Carbon and Nitrogen source, Amines and Polyamines Metabolism: 1, 1
- Pyrimidine catabolism: 1, 1
- Phosphate and sulfur: 1, 0
- Iron uptake and metabolism: 1, 0
- Respiratory chain: 1, 2
- Glycine, serine and threonine metabolism: 1, 1
- One carbon pool by folate: 1, 2
- Putative Transporters: 1, 1
- Glyoxylate Metabolism: 1, 1
- Glycogen Metabolism: 1, 1
- Calvin cycle/Pentose phosphate pathway: 1, 1
- Glutathione metabolism: 1, 1
- Nitrite metabolism: 1, 1
- Lipids: 1, 2
- Fatty acid elongation: 1, 2
- Terpenoid backbone biosynthesis: 1, 1
- Inositol phosphate metabolism: 1, 1
- Nicotinate and nicotinamide metabolism: 1, 1
- Other: 1, 0
- Nitrate Reduction Pathway: 1, 0
- Valine, leucine and isoleucine degradation: 1, 0
- Aromatic Acid Breakdown: 1, 1
- Sulfur metabolism: 1, 0
- Vitamin B6 metabolism: 1, 1
- Pyridoxine Metabolism: 1, 1
- Secondary transporters: 1, 1
- Glyoxylate and dicarboxylate metabolism: 1, 0
- FUM transport: 1, 1
- Lipopolysaccharide biosynthesis: 1, 1
- Cofactor and Prosthetic Group Metabolism: 1, 5

Biomass reaction Biomass reaction: 0.000215957 10-Formyltetrahydrofolate + 0.497466 L-Alanine + 0.000215957 S-Adenosyl-L-methionine + 0.286451 L-Arginine + 0.233442 L-Asparagine + 0.233442 L-Aspartate + 52.4155 ATP + 0.00504062 Calcium + 0.00504062 Chloride + 0.000557809 Coenzyme A + 9.68419e-05 Co2+ + 0.129292 CTP + 0.000686609 Cu2+ + 0.0886878 L-Cysteine + 0.0253397 DATP + 0.0261638 DCTP + 0.0261638 DGTP + 0.0253397 DTTP + 0.000215957 Flavin adenine dinucleotide oxidized + 0.00650293 Fe2+ + 0.00756142 Fe3+ + 0.254849 L-Glutamine + 0.254849 L-Glutamate + 0.59329 Glycine + 0.208303 GTP + 47.0666 H2O + 0.0917461 L-Histidine + 0.281354 L-Isoleucine + 0.189029 Potassium + 0.436303 L-Leucine + 0.332324 L-Lysine + 0.148832 L-Methionine + 0.00840103 Magnesium + 0.000215957 5,10-Methylenetetrahydrofolate + 0.000669178 Mn2+ + 9.68419e-05 Menaquinol 8 + 0.00177318 Nicotinamide adenine dinucleotide + 0.000432883 Nicotinamide adenine dinucleotide phosphate + 0.179414 L-Phenylalanine + 0.214074 L-Proline + 0.000215957 Pyridoxal 5'-phosphate + 0.000215957 Riboflavin + 0.208977 L-Serine + 0.004201 Sulfate + 0.000215957 5,6,7,8-Tetrahydrofolate + 0.000215957 Thiamine diphosphate + 0.245675 L-Threonine + 0.0550478 L-Tryptophan + 0.133541 L-Tyrosine + 0.0968419 Undecaprenyl-diphospho-N-acetylmuramoyl-(N-acetylglucosamine)-L-ala-D-glu-meso-2,6-diaminopimeloyl-D-ala-D-ala + 0.139553 UTP + 0.409798 L-Valine + 0.000330231 Zinc => 52.2462 ADP + 52.2462 H+ + 52.242 Phosphate + 0.749462 Diphosphate